Purine conversions in Staphylococcus aureus subsp. aureus COL
Subsystem of Staphylococcus aureus subsp. aureus COL SEED model (ModelSEED/ProjectNotebooks), a genome-scale metabolic model of Staphylococcus aureus subsp. aureus COL. It holds 30 reactions and 18 genes.

reaction | equation | compartment | EC | gene rule | PMID
rxn01985: Deoxyinosine:orthophosphate ribosyltransferase | Phosphate + H+ + Deoxyinosine ⇌ HYXN + deoxyribose-1-phosphate | cytosol | 2.4.2.1 | (peg.2136) or (peg.592) | -
rxn01299: Inosine ribohydrolase | H2O + Inosine ⇌ D-Ribose + HYXN | cytosol | 3.2.2.1 | peg.690 | -
rxn00927: Adenosine ribohydrolase | H2O + Adenosine ⇌ D-Ribose + Adenine | cytosol | 3.2.2.1 | peg.690 | -
rxn01226: Guanosine ribohydrolase | H2O + Guanosine ⇌ D-Ribose + Guanine | cytosol | 3.2.2.1 | peg.690 | -
rxn01545: Xanthosine ribohydrolase | H2O + Xanthosine ⇌ D-Ribose + XAN | cytosol | 3.2.2.1 | peg.690 | -
rxn01649: Xanthosine:orthophosphate ribosyltransferase | Phosphate + H+ + Xanthosine ⇌ XAN + Ribose 1-phosphate | cytosol | 2.4.2.1 | (peg.2136) or (peg.592) | -
rxn01544: XMP:pyrophosphate phosphoribosyltransferase | PRPP + XAN → PPi + XMP | cytosol | 2.4.2.8 | (peg.1009) or (peg.915) | -
rxn00917: Xanthosine-5'-phosphate:L-glutamine amido-ligase (AMP-forming) | H2O + ATP + L-Glutamine + XMP → PPi + AMP + L-Glutamate + H+ + GMP | cytosol | 6.3.5.2 | peg.918 | -
rxn00837: NADH:guanosine-5'-phosphate oxidoreductase(deaminating) | NADPH + 2 H+ + GMP → NADP + NH3 + IMP | cytosol | 1.7.1.7 | peg.1459 | -
rxn00834: IMP:NAD+ oxidoreductase | H2O + NAD + IMP ⇌ NADH + H+ + XMP | cytosol | 1.1.1.205 | peg.917 | -
rxn01961: Xanthosine 5'-phosphate phosphohydrolase | H2O + XMP → Phosphate + H+ + Xanthosine | cytosol | 3.1.3.5 | (peg.1079) or (peg.50) | -
rxn00838: IMP:L-aspartate ligase (GDP-forming) | GTP + L-Aspartate + IMP → Phosphate + GDP + 2 H+ + Adenylosuccinate | cytosol | 6.3.4.4 | peg.37 | -
rxn00800: N6-(1,2-Dicarboxyethyl)AMP AMP-lyase | Adenylosuccinate ⇌ AMP + Fumarate | cytosol | 4.3.2.2 | peg.1936 | -
rxn00831: Inosine 5'-monophosphate phosphohydrolase | H2O + IMP → Phosphate + H+ + Inosine | cytosol | 3.1.3.5 | (peg.1079) or (peg.50) | -
rxn01358: inosine:orthophosphate ribosyltransferase | Phosphate + H+ + Inosine ⇌ HYXN + Ribose 1-phosphate | cytosol | 2.4.2.1 | (peg.2136) or (peg.592) | -
rxn00836: IMP:pyrophosphate phosphoribosyltransferase | PRPP + HYXN → PPi + IMP | cytosol | 2.4.2.8 | peg.1009 | -
rxn01138: Adenosine:orthophosphate ribosyltransferase | Phosphate + H+ + Adenosine ⇌ Adenine + Ribose 1-phosphate | cytosol | 2.4.2.1 | (peg.2136) or (peg.592) | -
rxn00139: AMP:pyrophosphate phosphoribosyltransferase | PRPP + Adenine → PPi + AMP | cytosol | 2.4.2.7 | peg.1874 | -
rxn01548: guanosine:orthophosphate ribosyltransferase | Phosphate + H+ + Guanosine ⇌ Guanine + Ribose 1-phosphate | cytosol | 2.4.2.1 | (peg.2136) or (peg.592) | -
rxn00915: GMP:pyrophosphate phosphoribosyltransferase | PRPP + Guanine → PPi + GMP | cytosol | 2.4.2.7 | peg.1009 | -
rxn00913: Guanosine 5'-monophosphate phosphohydrolase | H2O + GMP → Phosphate + H+ + Guanosine | cytosol | 3.1.3.5 | (peg.1079) or (peg.50) | -
rxn00097: ATP:AMP phosphotransferase | ATP + AMP ⇌ 2 ADP | cytosol | 2.7.4.3 | peg.2274 | -
rxn01352: dGTP triphosphohydrolase | H2O + dGTP ⇌ H+ + Deoxyguanosine + Triphosphate | cytosol | 3.1.5.1 | peg.150 | -
rxn01444: ATP:deoxyguanosine 5'-phosphotransferase | ATP + Deoxyguanosine ⇌ ADP + dGMP | cytosol | 2.7.1.113 | peg.1056 and peg.1057 | -
rxn01445: 2'-Deoxyguanosine 5'-monophosphate phosphohydrolase | H2O + dGMP → Phosphate + H+ + Deoxyguanosine | cytosol | 3.1.3.5 | (peg.1079) or (peg.50) | -
rxn00132: Adenosine 5'-monophosphate phosphohydrolase | H2O + AMP → Phosphate + H+ + Adenosine | cytosol | 3.1.3.5 | (peg.1079) or (peg.50) | -
rxn00237: ATP:nucleoside-diphosphate phosphatransferase | ATP + GDP ⇌ ADP + GTP | cytosol | 2.7.4.6 | peg.1739 | -
rxn01508: ATP:deoxyadenosine 5'-phosphotransferase | ATP + Deoxyadenosine ⇌ ADP + dAMP | cytosol | 2.7.1.76 | peg.1056 and peg.1057 | -
rxn01127: ATP:AMP phosphotransferase | ATP + dAMP ⇌ ADP + dADP | cytosol | 2.7.4.3 | peg.2274 | -
rxn01507: 2'-Deoxyadenosine 5'-monophosphate phosphohydrolase | H2O + dAMP → Phosphate + H+ + Deoxyadenosine | cytosol | 3.1.3.5 | (peg.1079) or (peg.50) | -